ecModel (SysBioChalmers/EnzymeConstrained_humanModels): Estrogen metabolism (part 4 of 8)
Organism: Homo sapiens
1533 reactions and 81 genes.

617. (No16)
   2.1786e-05 prot_P24462 [extracellular] + pmet_HMR_2043 [endoplasmic reticulum] -> 2-hydroxyestradiol-17beta [endoplasmic reticulum] + H2O [endoplasmic reticulum] + NADP+ [endoplasmic reticulum]
   Genes: CYP3A7

618. (No17)
   1.177e-05 prot_P33261 [extracellular] + pmet_HMR_2043 [endoplasmic reticulum] -> 2-hydroxyestradiol-17beta [endoplasmic reticulum] + H2O [endoplasmic reticulum] + NADP+ [endoplasmic reticulum]
   Genes: CYP2C19

619. (No18)
   2.1786e-05 prot_Q96SQ9 [extracellular] + pmet_HMR_2043 [endoplasmic reticulum] -> 2-hydroxyestradiol-17beta [endoplasmic reticulum] + H2O [endoplasmic reticulum] + NADP+ [endoplasmic reticulum]
   Genes: CYP2S1

620. (No19)
   0.0006065 prot_Q9HBI6 [extracellular] + pmet_HMR_2043 [endoplasmic reticulum] -> 2-hydroxyestradiol-17beta [endoplasmic reticulum] + H2O [endoplasmic reticulum] + NADP+ [endoplasmic reticulum]
   Genes: CYP4F11

621. (No20)
   2.1786e-05 prot_Q86W10 [extracellular] + pmet_HMR_2043 [endoplasmic reticulum] -> 2-hydroxyestradiol-17beta [endoplasmic reticulum] + H2O [endoplasmic reticulum] + NADP+ [endoplasmic reticulum]
   Genes: CYP4Z1

622. (No21)
   2.1786e-05 prot_Q9HCS2 [extracellular] + pmet_HMR_2043 [endoplasmic reticulum] -> 2-hydroxyestradiol-17beta [endoplasmic reticulum] + H2O [endoplasmic reticulum] + NADP+ [endoplasmic reticulum]
   Genes: CYP4F12

623. (No22)
   2.1786e-05 prot_Q8N118 [extracellular] + pmet_HMR_2043 [endoplasmic reticulum] -> 2-hydroxyestradiol-17beta [endoplasmic reticulum] + H2O [endoplasmic reticulum] + NADP+ [endoplasmic reticulum]
   Genes: CYP4X1

624. (No23)
   2.1786e-05 prot_P98187 [extracellular] + pmet_HMR_2043 [endoplasmic reticulum] -> 2-hydroxyestradiol-17beta [endoplasmic reticulum] + H2O [endoplasmic reticulum] + NADP+ [endoplasmic reticulum]
   Genes: CYP4F8

625. (No24)
   1.177e-05 prot_P20813 [extracellular] + pmet_HMR_2043 [endoplasmic reticulum] -> 2-hydroxyestradiol-17beta [endoplasmic reticulum] + H2O [endoplasmic reticulum] + NADP+ [endoplasmic reticulum]
   Genes: CYP2B6

626. (No25)
   2.1786e-05 prot_P24903 [extracellular] + pmet_HMR_2043 [endoplasmic reticulum] -> 2-hydroxyestradiol-17beta [endoplasmic reticulum] + H2O [endoplasmic reticulum] + NADP+ [endoplasmic reticulum]
   Genes: CYP2F1

627. (No26)
   2.1786e-05 prot_Q16696 [extracellular] + pmet_HMR_2043 [endoplasmic reticulum] -> 2-hydroxyestradiol-17beta [endoplasmic reticulum] + H2O [endoplasmic reticulum] + NADP+ [endoplasmic reticulum]
   Genes: CYP2A13

628. (No27)
   2.1786e-05 prot_P20853 [extracellular] + pmet_HMR_2043 [endoplasmic reticulum] -> 2-hydroxyestradiol-17beta [endoplasmic reticulum] + H2O [endoplasmic reticulum] + NADP+ [endoplasmic reticulum]
   Genes: CYP2A7

629. (No28)
   1.177e-05 prot_P11509 [extracellular] + pmet_HMR_2043 [endoplasmic reticulum] -> 2-hydroxyestradiol-17beta [endoplasmic reticulum] + H2O [endoplasmic reticulum] + NADP+ [endoplasmic reticulum]
   Genes: CYP2A6

630. (No1)
   estradiol-17beta [endoplasmic reticulum] + H+ [endoplasmic reticulum] + NADPH [endoplasmic reticulum] + O2 [endoplasmic reticulum] + 2.1786e-05 prot_P08684 [extracellular] -> 4-hydroxy-17beta-estradiol [endoplasmic reticulum] + H2O [endoplasmic reticulum] + NADP+ [endoplasmic reticulum]
   Genes: CYP3A4

631. (No1)
   estrone [lysosome] + H+ [lysosome] + NADPH [lysosome] + O2 [lysosome] + 2.1786e-05 prot_P08684 [extracellular] -> 4-hydroxyestrone [lysosome] + H2O [lysosome] + NADP+ [lysosome]
   Genes: CYP3A4

632. (arm)
   4-hydroxyestrone + H2O2 -> pmet_HMR_2077  (lysosome)
   Genes: MPO or TPO or PRDX6 or EPX or LPO or ENSG00000277603

633. (No1)
   8.6806e-07 prot_P05164 [extracellular] + pmet_HMR_2077 [lysosome] -> estrone-3,4-semiquinone [lysosome] + 2 H+ [lysosome] + H2O [lysosome]
   Genes: MPO

634. (reversible) (arm)
   estrone-3,4-semiquinone + 2 H+ + H2O -> pmet_HMR_2077_REV  (lysosome)
   Genes: MPO or TPO or PRDX6 or EPX or LPO or ENSG00000277603

635. (reversible) (No1)
   8.6806e-07 prot_P05164 [extracellular] + pmet_HMR_2077_REV [lysosome] -> 4-hydroxyestrone [lysosome] + H2O2 [lysosome]
   Genes: MPO

636. (reversible) (No2)
   8.0283e-06 prot_P07202 [extracellular] + pmet_HMR_2077_REV [lysosome] -> 4-hydroxyestrone [lysosome] + H2O2 [lysosome]
   Genes: TPO

637. (reversible) (No3)
   1.3275e-08 prot_P30041 [extracellular] + pmet_HMR_2077_REV [lysosome] -> 4-hydroxyestrone [lysosome] + H2O2 [lysosome]
   Genes: PRDX6

638. (reversible) (No4)
   2.0425e-05 prot_P11678 [extracellular] + pmet_HMR_2077_REV [lysosome] -> 4-hydroxyestrone [lysosome] + H2O2 [lysosome]
   Genes: EPX

639. (reversible) (No5)
   2.0425e-05 prot_P22079 [extracellular] + pmet_HMR_2077_REV [lysosome] -> 4-hydroxyestrone [lysosome] + H2O2 [lysosome]
   Genes: LPO

640. (No2)
   8.0283e-06 prot_P07202 [extracellular] + pmet_HMR_2077 [lysosome] -> estrone-3,4-semiquinone [lysosome] + 2 H+ [lysosome] + H2O [lysosome]
   Genes: TPO

641. (No3)
   2.9026e-07 prot_P30041 [extracellular] + pmet_HMR_2077 [lysosome] -> estrone-3,4-semiquinone [lysosome] + 2 H+ [lysosome] + H2O [lysosome]
   Genes: PRDX6

642. (No4)
   4.5314e-05 prot_P11678 [extracellular] + pmet_HMR_2077 [lysosome] -> estrone-3,4-semiquinone [lysosome] + 2 H+ [lysosome] + H2O [lysosome]
   Genes: EPX

643. (No5)
   4.5314e-05 prot_P22079 [extracellular] + pmet_HMR_2077 [lysosome] -> estrone-3,4-semiquinone [lysosome] + 2 H+ [lysosome] + H2O [lysosome]
   Genes: LPO

644. (No1)
   estrone [endoplasmic reticulum] + H+ [endoplasmic reticulum] + NADPH [endoplasmic reticulum] + O2 [endoplasmic reticulum] + 2.1786e-05 prot_P08684 [extracellular] -> 4-hydroxyestrone [endoplasmic reticulum] + H2O [endoplasmic reticulum] + NADP+ [endoplasmic reticulum]
   Genes: CYP3A4

645. (arm)
   4-hydroxyestrone + H2O2 -> pmet_HMR_2078  (endoplasmic reticulum)
   Genes: MPO or TPO or PRDX6 or EPX or LPO or ENSG00000277603

646. (No1)
   8.6806e-07 prot_P05164 [extracellular] + pmet_HMR_2078 [endoplasmic reticulum] -> estrone-3,4-semiquinone [endoplasmic reticulum] + 2 H+ [endoplasmic reticulum] + H2O [endoplasmic reticulum]
   Genes: MPO

647. (reversible) (arm)
   estrone-3,4-semiquinone + 2 H+ + H2O -> pmet_HMR_2078_REV  (endoplasmic reticulum)
   Genes: MPO or TPO or PRDX6 or EPX or LPO or ENSG00000277603

648. (reversible) (No1)
   8.6806e-07 prot_P05164 [extracellular] + pmet_HMR_2078_REV [endoplasmic reticulum] -> 4-hydroxyestrone [endoplasmic reticulum] + H2O2 [endoplasmic reticulum]
   Genes: MPO

649. (reversible) (No2)
   8.0283e-06 prot_P07202 [extracellular] + pmet_HMR_2078_REV [endoplasmic reticulum] -> 4-hydroxyestrone [endoplasmic reticulum] + H2O2 [endoplasmic reticulum]
   Genes: TPO

650. (reversible) (No3)
   1.3275e-08 prot_P30041 [extracellular] + pmet_HMR_2078_REV [endoplasmic reticulum] -> 4-hydroxyestrone [endoplasmic reticulum] + H2O2 [endoplasmic reticulum]
   Genes: PRDX6

651. (reversible) (No4)
   2.0425e-05 prot_P11678 [extracellular] + pmet_HMR_2078_REV [endoplasmic reticulum] -> 4-hydroxyestrone [endoplasmic reticulum] + H2O2 [endoplasmic reticulum]
   Genes: EPX

652. (reversible) (No5)
   2.0425e-05 prot_P22079 [extracellular] + pmet_HMR_2078_REV [endoplasmic reticulum] -> 4-hydroxyestrone [endoplasmic reticulum] + H2O2 [endoplasmic reticulum]
   Genes: LPO

653. (No2)
   8.0283e-06 prot_P07202 [extracellular] + pmet_HMR_2078 [endoplasmic reticulum] -> estrone-3,4-semiquinone [endoplasmic reticulum] + 2 H+ [endoplasmic reticulum] + H2O [endoplasmic reticulum]
   Genes: TPO

654. (No3)
   2.9026e-07 prot_P30041 [extracellular] + pmet_HMR_2078 [endoplasmic reticulum] -> estrone-3,4-semiquinone [endoplasmic reticulum] + 2 H+ [endoplasmic reticulum] + H2O [endoplasmic reticulum]
   Genes: PRDX6

655. (No4)
   4.5314e-05 prot_P11678 [extracellular] + pmet_HMR_2078 [endoplasmic reticulum] -> estrone-3,4-semiquinone [endoplasmic reticulum] + 2 H+ [endoplasmic reticulum] + H2O [endoplasmic reticulum]
   Genes: EPX

656. (No5)
   4.5314e-05 prot_P22079 [extracellular] + pmet_HMR_2078 [endoplasmic reticulum] -> estrone-3,4-semiquinone [endoplasmic reticulum] + 2 H+ [endoplasmic reticulum] + H2O [endoplasmic reticulum]
   Genes: LPO

657. (arm)
   estrone + H+ + NADPH + O2 -> pmet_HMR_2054  (endoplasmic reticulum)
   Genes: CYP3A43 or CYP2D6 or CYP3A5 or CYP2C18 or CYP2E1 or CYP2J2 or CYP19A1 or CYP1B1 or CYP2C9 or CYP2C8 or CYP1A1 or CYP1A2 or CYP4B1 or CYP2U1 or CYP3A4 or CYP3A7 or CYP2C19 or CYP2S1 or CYP4F11 or CYP4Z1 or CYP4F12 or CYP4X1 or CYP4F8 or CYP2B6 or CYP2F1 or CYP2A13 or CYP2A7 or CYP2A6

658. (No1)
   2.1786e-05 prot_Q9HB55 [extracellular] + pmet_HMR_2054 [endoplasmic reticulum] -> 16alpha-hydroxyestrone [endoplasmic reticulum] + H2O [endoplasmic reticulum] + NADP+ [endoplasmic reticulum]
   Genes: CYP3A43

659. (No2)
   2.1786e-05 prot_P10635 [extracellular] + pmet_HMR_2054 [endoplasmic reticulum] -> 16alpha-hydroxyestrone [endoplasmic reticulum] + H2O [endoplasmic reticulum] + NADP+ [endoplasmic reticulum]
   Genes: CYP2D6

660. (No3)
   2.1786e-05 prot_P20815 [extracellular] + pmet_HMR_2054 [endoplasmic reticulum] -> 16alpha-hydroxyestrone [endoplasmic reticulum] + H2O [endoplasmic reticulum] + NADP+ [endoplasmic reticulum]
   Genes: CYP3A5

661. (No4)
   2.1786e-05 prot_P33260 [extracellular] + pmet_HMR_2054 [endoplasmic reticulum] -> 16alpha-hydroxyestrone [endoplasmic reticulum] + H2O [endoplasmic reticulum] + NADP+ [endoplasmic reticulum]
   Genes: CYP2C18

662. (No5)
   1.177e-05 prot_P05181 [extracellular] + pmet_HMR_2054 [endoplasmic reticulum] -> 16alpha-hydroxyestrone [endoplasmic reticulum] + H2O [endoplasmic reticulum] + NADP+ [endoplasmic reticulum]
   Genes: CYP2E1

663. (No6)
   2.1786e-05 prot_P51589 [extracellular] + pmet_HMR_2054 [endoplasmic reticulum] -> 16alpha-hydroxyestrone [endoplasmic reticulum] + H2O [endoplasmic reticulum] + NADP+ [endoplasmic reticulum]
   Genes: CYP2J2

664. (No7)
   5.3163e-06 prot_P11511 [extracellular] + pmet_HMR_2054 [endoplasmic reticulum] -> 16alpha-hydroxyestrone [endoplasmic reticulum] + H2O [endoplasmic reticulum] + NADP+ [endoplasmic reticulum]
   Genes: CYP19A1

665. (No8)
   2.1786e-05 prot_Q16678 [extracellular] + pmet_HMR_2054 [endoplasmic reticulum] -> 16alpha-hydroxyestrone [endoplasmic reticulum] + H2O [endoplasmic reticulum] + NADP+ [endoplasmic reticulum]
   Genes: CYP1B1

666. (No9)
   1.177e-05 prot_P11712 [extracellular] + pmet_HMR_2054 [endoplasmic reticulum] -> 16alpha-hydroxyestrone [endoplasmic reticulum] + H2O [endoplasmic reticulum] + NADP+ [endoplasmic reticulum]
   Genes: CYP2C9

667. (No10)
   2.1786e-05 prot_P10632 [extracellular] + pmet_HMR_2054 [endoplasmic reticulum] -> 16alpha-hydroxyestrone [endoplasmic reticulum] + H2O [endoplasmic reticulum] + NADP+ [endoplasmic reticulum]
   Genes: CYP2C8

668. (No11)
   2.1786e-05 prot_P04798 [extracellular] + pmet_HMR_2054 [endoplasmic reticulum] -> 16alpha-hydroxyestrone [endoplasmic reticulum] + H2O [endoplasmic reticulum] + NADP+ [endoplasmic reticulum]
   Genes: CYP1A1

669. (No12)
   2.1786e-05 prot_P05177 [extracellular] + pmet_HMR_2054 [endoplasmic reticulum] -> 16alpha-hydroxyestrone [endoplasmic reticulum] + H2O [endoplasmic reticulum] + NADP+ [endoplasmic reticulum]
   Genes: CYP1A2

670. (No13)
   2.1786e-05 prot_P13584 [extracellular] + pmet_HMR_2054 [endoplasmic reticulum] -> 16alpha-hydroxyestrone [endoplasmic reticulum] + H2O [endoplasmic reticulum] + NADP+ [endoplasmic reticulum]
   Genes: CYP4B1

671. (No14)
   2.1786e-05 prot_Q7Z449 [extracellular] + pmet_HMR_2054 [endoplasmic reticulum] -> 16alpha-hydroxyestrone [endoplasmic reticulum] + H2O [endoplasmic reticulum] + NADP+ [endoplasmic reticulum]
   Genes: CYP2U1

672. (No15)
   2.1786e-05 prot_P08684 [extracellular] + pmet_HMR_2054 [endoplasmic reticulum] -> 16alpha-hydroxyestrone [endoplasmic reticulum] + H2O [endoplasmic reticulum] + NADP+ [endoplasmic reticulum]
   Genes: CYP3A4

673. (No16)
   2.1786e-05 prot_P24462 [extracellular] + pmet_HMR_2054 [endoplasmic reticulum] -> 16alpha-hydroxyestrone [endoplasmic reticulum] + H2O [endoplasmic reticulum] + NADP+ [endoplasmic reticulum]
   Genes: CYP3A7

674. (No17)
   1.177e-05 prot_P33261 [extracellular] + pmet_HMR_2054 [endoplasmic reticulum] -> 16alpha-hydroxyestrone [endoplasmic reticulum] + H2O [endoplasmic reticulum] + NADP+ [endoplasmic reticulum]
   Genes: CYP2C19

675. (No18)
   2.1786e-05 prot_Q96SQ9 [extracellular] + pmet_HMR_2054 [endoplasmic reticulum] -> 16alpha-hydroxyestrone [endoplasmic reticulum] + H2O [endoplasmic reticulum] + NADP+ [endoplasmic reticulum]
   Genes: CYP2S1

676. (No19)
   0.0006065 prot_Q9HBI6 [extracellular] + pmet_HMR_2054 [endoplasmic reticulum] -> 16alpha-hydroxyestrone [endoplasmic reticulum] + H2O [endoplasmic reticulum] + NADP+ [endoplasmic reticulum]
   Genes: CYP4F11

677. (No20)
   2.1786e-05 prot_Q86W10 [extracellular] + pmet_HMR_2054 [endoplasmic reticulum] -> 16alpha-hydroxyestrone [endoplasmic reticulum] + H2O [endoplasmic reticulum] + NADP+ [endoplasmic reticulum]
   Genes: CYP4Z1

678. (No21)
   2.1786e-05 prot_Q9HCS2 [extracellular] + pmet_HMR_2054 [endoplasmic reticulum] -> 16alpha-hydroxyestrone [endoplasmic reticulum] + H2O [endoplasmic reticulum] + NADP+ [endoplasmic reticulum]
   Genes: CYP4F12

679. (No22)
   2.1786e-05 prot_Q8N118 [extracellular] + pmet_HMR_2054 [endoplasmic reticulum] -> 16alpha-hydroxyestrone [endoplasmic reticulum] + H2O [endoplasmic reticulum] + NADP+ [endoplasmic reticulum]
   Genes: CYP4X1

680. (No23)
   2.1786e-05 prot_P98187 [extracellular] + pmet_HMR_2054 [endoplasmic reticulum] -> 16alpha-hydroxyestrone [endoplasmic reticulum] + H2O [endoplasmic reticulum] + NADP+ [endoplasmic reticulum]
   Genes: CYP4F8

681. (No24)
   1.177e-05 prot_P20813 [extracellular] + pmet_HMR_2054 [endoplasmic reticulum] -> 16alpha-hydroxyestrone [endoplasmic reticulum] + H2O [endoplasmic reticulum] + NADP+ [endoplasmic reticulum]
   Genes: CYP2B6

682. (No25)
   2.1786e-05 prot_P24903 [extracellular] + pmet_HMR_2054 [endoplasmic reticulum] -> 16alpha-hydroxyestrone [endoplasmic reticulum] + H2O [endoplasmic reticulum] + NADP+ [endoplasmic reticulum]
   Genes: CYP2F1

683. (No26)
   2.1786e-05 prot_Q16696 [extracellular] + pmet_HMR_2054 [endoplasmic reticulum] -> 16alpha-hydroxyestrone [endoplasmic reticulum] + H2O [endoplasmic reticulum] + NADP+ [endoplasmic reticulum]
   Genes: CYP2A13

684. (No27)
   2.1786e-05 prot_P20853 [extracellular] + pmet_HMR_2054 [endoplasmic reticulum] -> 16alpha-hydroxyestrone [endoplasmic reticulum] + H2O [endoplasmic reticulum] + NADP+ [endoplasmic reticulum]
   Genes: CYP2A7

685. (No28)
   1.177e-05 prot_P11509 [extracellular] + pmet_HMR_2054 [endoplasmic reticulum] -> 16alpha-hydroxyestrone [endoplasmic reticulum] + H2O [endoplasmic reticulum] + NADP+ [endoplasmic reticulum]
   Genes: CYP2A6

686. (No1)
   estrone [lysosome] + H+ [lysosome] + NADPH [lysosome] + O2 [lysosome] + 2.1786e-05 prot_P08684 [extracellular] -> 2-hydroxyestrone [lysosome] + H2O [lysosome] + NADP+ [lysosome]
   Genes: CYP3A4

687. (arm)
   2-hydroxyestrone + H2O2 -> pmet_HMR_2062  (lysosome)
   Genes: MPO or TPO or PRDX6 or EPX or LPO or ENSG00000277603

688. (No1)
   8.6806e-07 prot_P05164 [extracellular] + pmet_HMR_2062 [lysosome] -> estrone-2,3-semiquinone [lysosome] + 2 H+ [lysosome] + H2O [lysosome]
   Genes: MPO

689. (reversible) (arm)
   estrone-2,3-semiquinone + 2 H+ + H2O -> pmet_HMR_2062_REV  (lysosome)
   Genes: MPO or TPO or PRDX6 or EPX or LPO or ENSG00000277603

690. (reversible) (No1)
   8.6806e-07 prot_P05164 [extracellular] + pmet_HMR_2062_REV [lysosome] -> 2-hydroxyestrone [lysosome] + H2O2 [lysosome]
   Genes: MPO

691. (reversible) (No2)
   8.0283e-06 prot_P07202 [extracellular] + pmet_HMR_2062_REV [lysosome] -> 2-hydroxyestrone [lysosome] + H2O2 [lysosome]
   Genes: TPO

692. (reversible) (No3)
   1.3275e-08 prot_P30041 [extracellular] + pmet_HMR_2062_REV [lysosome] -> 2-hydroxyestrone [lysosome] + H2O2 [lysosome]
   Genes: PRDX6

693. (reversible) (No4)
   2.0425e-05 prot_P11678 [extracellular] + pmet_HMR_2062_REV [lysosome] -> 2-hydroxyestrone [lysosome] + H2O2 [lysosome]
   Genes: EPX

694. (reversible) (No5)
   2.0425e-05 prot_P22079 [extracellular] + pmet_HMR_2062_REV [lysosome] -> 2-hydroxyestrone [lysosome] + H2O2 [lysosome]
   Genes: LPO

695. (No2)
   8.0283e-06 prot_P07202 [extracellular] + pmet_HMR_2062 [lysosome] -> estrone-2,3-semiquinone [lysosome] + 2 H+ [lysosome] + H2O [lysosome]
   Genes: TPO

696. (No3)
   2.9026e-07 prot_P30041 [extracellular] + pmet_HMR_2062 [lysosome] -> estrone-2,3-semiquinone [lysosome] + 2 H+ [lysosome] + H2O [lysosome]
   Genes: PRDX6

697. (No4)
   4.5314e-05 prot_P11678 [extracellular] + pmet_HMR_2062 [lysosome] -> estrone-2,3-semiquinone [lysosome] + 2 H+ [lysosome] + H2O [lysosome]
   Genes: EPX

698. (No5)
   4.5314e-05 prot_P22079 [extracellular] + pmet_HMR_2062 [lysosome] -> estrone-2,3-semiquinone [lysosome] + 2 H+ [lysosome] + H2O [lysosome]
   Genes: LPO

699. (No1)
   estrone [endoplasmic reticulum] + H+ [endoplasmic reticulum] + NADPH [endoplasmic reticulum] + O2 [endoplasmic reticulum] + 2.1786e-05 prot_P08684 [extracellular] -> 2-hydroxyestrone [endoplasmic reticulum] + H2O [endoplasmic reticulum] + NADP+ [endoplasmic reticulum]
   Genes: CYP3A4

700. (arm)
   2-hydroxyestrone + SAM -> pmet_HMR_2059  (endoplasmic reticulum)
   Genes: COMT or LRRC51 or TOMT

701. (No1)
   0.00028058 prot_P21964 [extracellular] + pmet_HMR_2059 [endoplasmic reticulum] -> 2-methoxyestrone [endoplasmic reticulum] + H+ [endoplasmic reticulum] + SAH [endoplasmic reticulum]
   Genes: COMT

702. (reversible) (arm)
   2-methoxyestrone + H+ + SAH -> pmet_HMR_2059_REV  (endoplasmic reticulum)
   Genes: COMT or LRRC51 or TOMT

703. (reversible) (No1)
   0.00028058 prot_P21964 [extracellular] + pmet_HMR_2059_REV [endoplasmic reticulum] -> 2-hydroxyestrone [endoplasmic reticulum] + SAM [endoplasmic reticulum]
   Genes: COMT

704. (arm)
   2-hydroxyestrone + H2O2 -> pmet_HMR_2063  (endoplasmic reticulum)
   Genes: MPO or TPO or PRDX6 or EPX or LPO or ENSG00000277603

705. (No1)
   8.6806e-07 prot_P05164 [extracellular] + pmet_HMR_2063 [endoplasmic reticulum] -> estrone-2,3-semiquinone [endoplasmic reticulum] + 2 H+ [endoplasmic reticulum] + H2O [endoplasmic reticulum]
   Genes: MPO

706. (reversible) (arm)
   estrone-2,3-semiquinone + 2 H+ + H2O -> pmet_HMR_2063_REV  (endoplasmic reticulum)
   Genes: MPO or TPO or PRDX6 or EPX or LPO or ENSG00000277603

707. (reversible) (No1)
   8.6806e-07 prot_P05164 [extracellular] + pmet_HMR_2063_REV [endoplasmic reticulum] -> 2-hydroxyestrone [endoplasmic reticulum] + H2O2 [endoplasmic reticulum]
   Genes: MPO

708. (reversible) (No2)
   8.0283e-06 prot_P07202 [extracellular] + pmet_HMR_2063_REV [endoplasmic reticulum] -> 2-hydroxyestrone [endoplasmic reticulum] + H2O2 [endoplasmic reticulum]
   Genes: TPO

709. (reversible) (No3)
   1.3275e-08 prot_P30041 [extracellular] + pmet_HMR_2063_REV [endoplasmic reticulum] -> 2-hydroxyestrone [endoplasmic reticulum] + H2O2 [endoplasmic reticulum]
   Genes: PRDX6

710. (reversible) (No4)
   2.0425e-05 prot_P11678 [extracellular] + pmet_HMR_2063_REV [endoplasmic reticulum] -> 2-hydroxyestrone [endoplasmic reticulum] + H2O2 [endoplasmic reticulum]
   Genes: EPX

711. (reversible) (No5)
   2.0425e-05 prot_P22079 [extracellular] + pmet_HMR_2063_REV [endoplasmic reticulum] -> 2-hydroxyestrone [endoplasmic reticulum] + H2O2 [endoplasmic reticulum]
   Genes: LPO

712. (No2)
   8.0283e-06 prot_P07202 [extracellular] + pmet_HMR_2063 [endoplasmic reticulum] -> estrone-2,3-semiquinone [endoplasmic reticulum] + 2 H+ [endoplasmic reticulum] + H2O [endoplasmic reticulum]
   Genes: TPO

713. (No3)
   2.9026e-07 prot_P30041 [extracellular] + pmet_HMR_2063 [endoplasmic reticulum] -> estrone-2,3-semiquinone [endoplasmic reticulum] + 2 H+ [endoplasmic reticulum] + H2O [endoplasmic reticulum]
   Genes: PRDX6

714. (No4)
   4.5314e-05 prot_P11678 [extracellular] + pmet_HMR_2063 [endoplasmic reticulum] -> estrone-2,3-semiquinone [endoplasmic reticulum] + 2 H+ [endoplasmic reticulum] + H2O [endoplasmic reticulum]
   Genes: EPX

715. (No5)
   4.5314e-05 prot_P22079 [extracellular] + pmet_HMR_2063 [endoplasmic reticulum] -> estrone-2,3-semiquinone [endoplasmic reticulum] + 2 H+ [endoplasmic reticulum] + H2O [endoplasmic reticulum]
   Genes: LPO

716. (reversible) (No2)
   0.00028058 prot_Q8WZ04 [extracellular] + pmet_HMR_2059_REV [endoplasmic reticulum] -> 2-hydroxyestrone [endoplasmic reticulum] + SAM [endoplasmic reticulum]
   Genes: LRRC51

717. (No2)
   0.00028058 prot_Q8WZ04 [extracellular] + pmet_HMR_2059 [endoplasmic reticulum] -> 2-methoxyestrone [endoplasmic reticulum] + H+ [endoplasmic reticulum] + SAH [endoplasmic reticulum]
   Genes: LRRC51

718. (arm)
   2-hydroxyestrone-1-S-glutathione -> pmet_HMR_2069  (mitochondria)
   Genes: MGST1 or GSTO2 or GSTP1 or MGST2 or GSTT2 or GSTZ1 or GSTT2B or GSTM1 or GSTM5 or GSTM3 or MGST3 or GSTO1 or HPGDS or GSTM4 or GSTA4 or GSTA3 or GSTA5 or GSTK1 or GSTM2 or GSTA1 or GSTA2 or GSTT1

719. (No1)
   2.8935e-08 prot_P10620 [extracellular] + pmet_HMR_2069 [mitochondria] -> estrone-2,3-quinone [mitochondria] + GSH [mitochondria]
   Genes: MGST1

720. (reversible) (arm)
   estrone-2,3-quinone + GSH -> pmet_HMR_2069_REV  (mitochondria)
   Genes: MGST1 or GSTO2 or GSTP1 or MGST2 or GSTT2 or GSTZ1 or GSTT2B or GSTM1 or GSTM5 or GSTM3 or MGST3 or GSTO1 or HPGDS or GSTM4 or GSTA4 or GSTA3 or GSTA5 or GSTK1 or GSTM2 or GSTA1 or GSTA2 or GSTT1

721. (reversible) (No1)
   2.0276e-07 prot_P10620 [extracellular] + pmet_HMR_2069_REV [mitochondria] -> 2-hydroxyestrone-1-S-glutathione [mitochondria]
   Genes: MGST1

722. (reversible) (No2)
   2.0276e-07 prot_Q9H4Y5 [extracellular] + pmet_HMR_2069_REV [mitochondria] -> 2-hydroxyestrone-1-S-glutathione [mitochondria]
   Genes: GSTO2

723. (reversible) (No3)
   2.0276e-07 prot_P09211 [extracellular] + pmet_HMR_2069_REV [mitochondria] -> 2-hydroxyestrone-1-S-glutathione [mitochondria]
   Genes: GSTP1

724. (reversible) (No4)
   2.0276e-07 prot_Q99735 [extracellular] + pmet_HMR_2069_REV [mitochondria] -> 2-hydroxyestrone-1-S-glutathione [mitochondria]
   Genes: MGST2

725. (reversible) (No5)
   2.0276e-07 prot_O43708 [extracellular] + pmet_HMR_2069_REV [mitochondria] -> 2-hydroxyestrone-1-S-glutathione [mitochondria]
   Genes: GSTZ1

726. (reversible) (No6)
   2.0276e-07 prot_P0CG30 [extracellular] + pmet_HMR_2069_REV [mitochondria] -> 2-hydroxyestrone-1-S-glutathione [mitochondria]
   Genes: GSTT2B

727. (reversible) (No7)
   2.0276e-07 prot_P09488 [extracellular] + pmet_HMR_2069_REV [mitochondria] -> 2-hydroxyestrone-1-S-glutathione [mitochondria]
   Genes: GSTM1

728. (reversible) (No8)
   2.0276e-07 prot_P46439 [extracellular] + pmet_HMR_2069_REV [mitochondria] -> 2-hydroxyestrone-1-S-glutathione [mitochondria]
   Genes: GSTM5

729. (reversible) (No9)
   2.0276e-07 prot_P21266 [extracellular] + pmet_HMR_2069_REV [mitochondria] -> 2-hydroxyestrone-1-S-glutathione [mitochondria]
   Genes: GSTM3

730. (reversible) (No10)
   2.0276e-07 prot_O14880 [extracellular] + pmet_HMR_2069_REV [mitochondria] -> 2-hydroxyestrone-1-S-glutathione [mitochondria]
   Genes: MGST3

731. (reversible) (No11)
   2.0276e-07 prot_P78417 [extracellular] + pmet_HMR_2069_REV [mitochondria] -> 2-hydroxyestrone-1-S-glutathione [mitochondria]
   Genes: GSTO1

732. (reversible) (No12)
   2.0276e-07 prot_O60760 [extracellular] + pmet_HMR_2069_REV [mitochondria] -> 2-hydroxyestrone-1-S-glutathione [mitochondria]
   Genes: HPGDS

733. (reversible) (No13)
   2.0276e-07 prot_Q03013 [extracellular] + pmet_HMR_2069_REV [mitochondria] -> 2-hydroxyestrone-1-S-glutathione [mitochondria]
   Genes: GSTM4

734. (reversible) (No14)
   2.0276e-07 prot_O15217 [extracellular] + pmet_HMR_2069_REV [mitochondria] -> 2-hydroxyestrone-1-S-glutathione [mitochondria]
   Genes: GSTA4

735. (reversible) (No15)
   2.0276e-07 prot_Q16772 [extracellular] + pmet_HMR_2069_REV [mitochondria] -> 2-hydroxyestrone-1-S-glutathione [mitochondria]
   Genes: GSTA3

736. (reversible) (No16)
   2.0276e-07 prot_Q7RTV2 [extracellular] + pmet_HMR_2069_REV [mitochondria] -> 2-hydroxyestrone-1-S-glutathione [mitochondria]
   Genes: GSTA5

737. (reversible) (No17)
   2.0276e-07 prot_Q9Y2Q3 [extracellular] + pmet_HMR_2069_REV [mitochondria] -> 2-hydroxyestrone-1-S-glutathione [mitochondria]
   Genes: GSTK1

738. (reversible) (No18)
   2.0276e-07 prot_P28161 [extracellular] + pmet_HMR_2069_REV [mitochondria] -> 2-hydroxyestrone-1-S-glutathione [mitochondria]
   Genes: GSTM2

739. (reversible) (No19)
   2.0276e-07 prot_P08263 [extracellular] + pmet_HMR_2069_REV [mitochondria] -> 2-hydroxyestrone-1-S-glutathione [mitochondria]
   Genes: GSTA1

740. (reversible) (No20)
   2.0276e-07 prot_P09210 [extracellular] + pmet_HMR_2069_REV [mitochondria] -> 2-hydroxyestrone-1-S-glutathione [mitochondria]
   Genes: GSTA2

741. (reversible) (No21)
   2.0276e-07 prot_P30711 [extracellular] + pmet_HMR_2069_REV [mitochondria] -> 2-hydroxyestrone-1-S-glutathione [mitochondria]
   Genes: GSTT1

742. (reversible) (arm)
   estrone-2,3-quinone + GSH -> pmet_HMR_2073_REV  (mitochondria)
   Genes: MGST1 or GSTO2 or GSTP1 or MGST2 or GSTT2 or GSTZ1 or GSTT2B or GSTM1 or GSTM5 or GSTM3 or MGST3 or GSTO1 or HPGDS or GSTM4 or GSTA4 or GSTA3 or GSTA5 or GSTK1 or GSTM2 or GSTA1 or GSTA2 or GSTT1

743. (reversible) (No1)
   2.0276e-07 prot_P10620 [extracellular] + pmet_HMR_2073_REV [mitochondria] -> 2-hydroxyestrone-4-S-glutathione [mitochondria]
   Genes: MGST1

744. (arm)
   2-hydroxyestrone-4-S-glutathione -> pmet_HMR_2073  (mitochondria)
   Genes: MGST1 or GSTO2 or GSTP1 or MGST2 or GSTT2 or GSTZ1 or GSTT2B or GSTM1 or GSTM5 or GSTM3 or MGST3 or GSTO1 or HPGDS or GSTM4 or GSTA4 or GSTA3 or GSTA5 or GSTK1 or GSTM2 or GSTA1 or GSTA2 or GSTT1

745. (No1)
   2.8935e-08 prot_P10620 [extracellular] + pmet_HMR_2073 [mitochondria] -> estrone-2,3-quinone [mitochondria] + GSH [mitochondria]
   Genes: MGST1

746. (arm)
   17beta-estradiol-3,4-quinone + GSH -> pmet_HMR_2096  (mitochondria)
   Genes: MGST1 or GSTO2 or GSTP1 or MGST2 or GSTT2 or GSTZ1 or GSTT2B or GSTM1 or GSTM5 or GSTM3 or MGST3 or GSTO1 or HPGDS or GSTM4 or GSTA4 or GSTA3 or GSTA5 or GSTK1 or GSTM2 or GSTA1 or GSTA2 or GSTT1

747. (No1)
   2.0276e-07 prot_P10620 [extracellular] + pmet_HMR_2096 [mitochondria] -> 4-hydroxy-17beta-estradiol-2-S-glutathione [mitochondria]
   Genes: MGST1

748. (reversible) (arm)
   4-hydroxy-17beta-estradiol-2-S-glutathione -> pmet_HMR_2096_REV  (mitochondria)
   Genes: MGST1 or GSTO2 or GSTP1 or MGST2 or GSTT2 or GSTZ1 or GSTT2B or GSTM1 or GSTM5 or GSTM3 or MGST3 or GSTO1 or HPGDS or GSTM4 or GSTA4 or GSTA3 or GSTA5 or GSTK1 or GSTM2 or GSTA1 or GSTA2 or GSTT1

749. (reversible) (No1)
   2.8935e-08 prot_P10620 [extracellular] + pmet_HMR_2096_REV [mitochondria] -> 17beta-estradiol-3,4-quinone [mitochondria] + GSH [mitochondria]
   Genes: MGST1

750. (arm)
   17beta-estradiol-2,3-quinone + GSH -> pmet_HMR_2107  (mitochondria)
   Genes: MGST1 or GSTO2 or GSTP1 or MGST2 or GSTT2 or GSTZ1 or GSTT2B or GSTM1 or GSTM5 or GSTM3 or MGST3 or GSTO1 or HPGDS or GSTM4 or GSTA4 or GSTA3 or GSTA5 or GSTK1 or GSTM2 or GSTA1 or GSTA2 or GSTT1

751. (No1)
   2.0276e-07 prot_P10620 [extracellular] + pmet_HMR_2107 [mitochondria] -> 2-hydroxy-17beta-estradiol-4-S-glutathione [mitochondria]
   Genes: MGST1

752. (reversible) (arm)
   2-hydroxy-17beta-estradiol-4-S-glutathione -> pmet_HMR_2107_REV  (mitochondria)
   Genes: MGST1 or GSTO2 or GSTP1 or MGST2 or GSTT2 or GSTZ1 or GSTT2B or GSTM1 or GSTM5 or GSTM3 or MGST3 or GSTO1 or HPGDS or GSTM4 or GSTA4 or GSTA3 or GSTA5 or GSTK1 or GSTM2 or GSTA1 or GSTA2 or GSTT1

753. (reversible) (No1)
   2.8935e-08 prot_P10620 [extracellular] + pmet_HMR_2107_REV [mitochondria] -> 17beta-estradiol-2,3-quinone [mitochondria] + GSH [mitochondria]
   Genes: MGST1

754. (arm)
   17beta-estradiol-2,3-quinone + GSH -> pmet_HMR_2111  (mitochondria)
   Genes: MGST1 or GSTO2 or GSTP1 or MGST2 or GSTT2 or GSTZ1 or GSTT2B or GSTM1 or GSTM5 or GSTM3 or MGST3 or GSTO1 or HPGDS or GSTM4 or GSTA4 or GSTA3 or GSTA5 or GSTK1 or GSTM2 or GSTA1 or GSTA2 or GSTT1

755. (No1)
   2.0276e-07 prot_P10620 [extracellular] + pmet_HMR_2111 [mitochondria] -> 2-hydroxy-17beta-estradiol-1-S-glutathione [mitochondria]
   Genes: MGST1

756. (reversible) (arm)
   2-hydroxy-17beta-estradiol-1-S-glutathione -> pmet_HMR_2111_REV  (mitochondria)
   Genes: MGST1 or GSTO2 or GSTP1 or MGST2 or GSTT2 or GSTZ1 or GSTT2B or GSTM1 or GSTM5 or GSTM3 or MGST3 or GSTO1 or HPGDS or GSTM4 or GSTA4 or GSTA3 or GSTA5 or GSTK1 or GSTM2 or GSTA1 or GSTA2 or GSTT1

757. (reversible) (No1)
   2.8935e-08 prot_P10620 [extracellular] + pmet_HMR_2111_REV [mitochondria] -> 17beta-estradiol-2,3-quinone [mitochondria] + GSH [mitochondria]
   Genes: MGST1

758. (reversible) (arm)
   estrone-3,4-quinone + GSH -> pmet_HMR_2084_REV  (mitochondria)
   Genes: MGST1 or GSTO2 or GSTP1 or MGST2 or GSTT2 or GSTZ1 or GSTT2B or GSTM1 or GSTM5 or GSTM3 or MGST3 or GSTO1 or HPGDS or GSTM4 or GSTA4 or GSTA3 or GSTA5 or GSTK1 or GSTM2 or GSTA1 or GSTA2 or GSTT1

759. (reversible) (No1)
   2.0276e-07 prot_P10620 [extracellular] + pmet_HMR_2084_REV [mitochondria] -> 4-hydroxyestrone-2-S-glutathione [mitochondria]
   Genes: MGST1

760. (arm)
   4-hydroxyestrone-2-S-glutathione -> pmet_HMR_2084  (mitochondria)
   Genes: MGST1 or GSTO2 or GSTP1 or MGST2 or GSTT2 or GSTZ1 or GSTT2B or GSTM1 or GSTM5 or GSTM3 or MGST3 or GSTO1 or HPGDS or GSTM4 or GSTA4 or GSTA3 or GSTA5 or GSTK1 or GSTM2 or GSTA1 or GSTA2 or GSTT1

761. (No1)
   2.8935e-08 prot_P10620 [extracellular] + pmet_HMR_2084 [mitochondria] -> estrone-3,4-quinone [mitochondria] + GSH [mitochondria]
   Genes: MGST1

762. (No2)
   2.8935e-08 prot_Q9H4Y5 [extracellular] + pmet_HMR_2084 [mitochondria] -> estrone-3,4-quinone [mitochondria] + GSH [mitochondria]
   Genes: GSTO2

763. (No3)
   2.8935e-08 prot_P09211 [extracellular] + pmet_HMR_2084 [mitochondria] -> estrone-3,4-quinone [mitochondria] + GSH [mitochondria]
   Genes: GSTP1

764. (No4)
   2.8935e-08 prot_Q99735 [extracellular] + pmet_HMR_2084 [mitochondria] -> estrone-3,4-quinone [mitochondria] + GSH [mitochondria]
   Genes: MGST2

765. (No5)
   2.8935e-08 prot_O43708 [extracellular] + pmet_HMR_2084 [mitochondria] -> estrone-3,4-quinone [mitochondria] + GSH [mitochondria]
   Genes: GSTZ1

766. (No6)
   2.8935e-08 prot_P0CG30 [extracellular] + pmet_HMR_2084 [mitochondria] -> estrone-3,4-quinone [mitochondria] + GSH [mitochondria]
   Genes: GSTT2B

767. (No7)
   2.8935e-08 prot_P09488 [extracellular] + pmet_HMR_2084 [mitochondria] -> estrone-3,4-quinone [mitochondria] + GSH [mitochondria]
   Genes: GSTM1

768. (No8)
   2.8935e-08 prot_P46439 [extracellular] + pmet_HMR_2084 [mitochondria] -> estrone-3,4-quinone [mitochondria] + GSH [mitochondria]
   Genes: GSTM5

769. (No9)
   2.8935e-08 prot_P21266 [extracellular] + pmet_HMR_2084 [mitochondria] -> estrone-3,4-quinone [mitochondria] + GSH [mitochondria]
   Genes: GSTM3

770. (No10)
   2.8935e-08 prot_O14880 [extracellular] + pmet_HMR_2084 [mitochondria] -> estrone-3,4-quinone [mitochondria] + GSH [mitochondria]
   Genes: MGST3

771. (No11)
   2.8935e-08 prot_P78417 [extracellular] + pmet_HMR_2084 [mitochondria] -> estrone-3,4-quinone [mitochondria] + GSH [mitochondria]
   Genes: GSTO1

772. (No12)
   2.8935e-08 prot_O60760 [extracellular] + pmet_HMR_2084 [mitochondria] -> estrone-3,4-quinone [mitochondria] + GSH [mitochondria]
   Genes: HPGDS

773. (No13)
   2.8935e-08 prot_Q03013 [extracellular] + pmet_HMR_2084 [mitochondria] -> estrone-3,4-quinone [mitochondria] + GSH [mitochondria]
   Genes: GSTM4

774. (No14)
   2.8935e-08 prot_O15217 [extracellular] + pmet_HMR_2084 [mitochondria] -> estrone-3,4-quinone [mitochondria] + GSH [mitochondria]
   Genes: GSTA4

775. (No15)
   2.8935e-08 prot_Q16772 [extracellular] + pmet_HMR_2084 [mitochondria] -> estrone-3,4-quinone [mitochondria] + GSH [mitochondria]
   Genes: GSTA3

776. (No16)
   2.8935e-08 prot_Q7RTV2 [extracellular] + pmet_HMR_2084 [mitochondria] -> estrone-3,4-quinone [mitochondria] + GSH [mitochondria]
   Genes: GSTA5

777. (No17)
   2.8935e-08 prot_Q9Y2Q3 [extracellular] + pmet_HMR_2084 [mitochondria] -> estrone-3,4-quinone [mitochondria] + GSH [mitochondria]
   Genes: GSTK1

778. (No18)
   2.8935e-08 prot_P28161 [extracellular] + pmet_HMR_2084 [mitochondria] -> estrone-3,4-quinone [mitochondria] + GSH [mitochondria]
   Genes: GSTM2

779. (No19)
   2.8935e-08 prot_P08263 [extracellular] + pmet_HMR_2084 [mitochondria] -> estrone-3,4-quinone [mitochondria] + GSH [mitochondria]
   Genes: GSTA1

780. (No20)
   2.8935e-08 prot_P09210 [extracellular] + pmet_HMR_2084 [mitochondria] -> estrone-3,4-quinone [mitochondria] + GSH [mitochondria]
   Genes: GSTA2

781. (No21)
   2.8935e-08 prot_P30711 [extracellular] + pmet_HMR_2084 [mitochondria] -> estrone-3,4-quinone [mitochondria] + GSH [mitochondria]
   Genes: GSTT1

782. (reversible) (No2)
   2.0276e-07 prot_Q9H4Y5 [extracellular] + pmet_HMR_2084_REV [mitochondria] -> 4-hydroxyestrone-2-S-glutathione [mitochondria]
   Genes: GSTO2

783. (reversible) (No3)
   2.0276e-07 prot_P09211 [extracellular] + pmet_HMR_2084_REV [mitochondria] -> 4-hydroxyestrone-2-S-glutathione [mitochondria]
   Genes: GSTP1

784. (reversible) (No4)
   2.0276e-07 prot_Q99735 [extracellular] + pmet_HMR_2084_REV [mitochondria] -> 4-hydroxyestrone-2-S-glutathione [mitochondria]
   Genes: MGST2

785. (reversible) (No5)
   2.0276e-07 prot_O43708 [extracellular] + pmet_HMR_2084_REV [mitochondria] -> 4-hydroxyestrone-2-S-glutathione [mitochondria]
   Genes: GSTZ1

786. (reversible) (No6)
   2.0276e-07 prot_P0CG30 [extracellular] + pmet_HMR_2084_REV [mitochondria] -> 4-hydroxyestrone-2-S-glutathione [mitochondria]
   Genes: GSTT2B

787. (reversible) (No7)
   2.0276e-07 prot_P09488 [extracellular] + pmet_HMR_2084_REV [mitochondria] -> 4-hydroxyestrone-2-S-glutathione [mitochondria]
   Genes: GSTM1